Glycerophospholipid metabolism in Salmonella enterica subsp enterica serovar Enteritidis str 607308 16 (part 1 of 2)
Subsystem of AGORA2 Salmonella enterica subsp enterica serovar Enteritidis str 607308 16, a genome-scale metabolic model of Salmonella enterica subsp enterica serovar Enteritidis str 607308 16, version 2.01. It holds 189 reactions and 26 genes.

1. 14-methyl-hexa-decanoyl-ACP[acyl-carrier-protein] transferase, EC 2.3.1.180
   14-methyl-hexa-decanoyl-ACP + CoA <=> acyl carrier protein + fa12coa,Anteiso-C17:0 CoA Anteisoheptadecanoyl-CoA  (cytosol)
   Genes: SEEE0816_RS36920

2. 2-methylbutanoyl-CoA[acyl-carrier-protein] transferase, EC 2.3.1.180
   2-methylbutanoyl-CoA(4-) + acyl carrier protein <=> 2-methylbutanoyl-ACP,2-methylbutyryl-ACP + CoA  (cytosol)
   Genes: SEEE0816_RS36920

3. 12-methyl-tetra-decanoyl-ACP[acyl-carrier-protein] transferase, EC 2.3.1.180
   12-methyl-tetra-decanoyl-ACP + CoA <=> acyl carrier protein + fa4coa,Anteiso-C15:0 CoA Anteisopentadecanoyl-CoA  (cytosol)
   Genes: SEEE0816_RS36920

4. 2-methylpropionyl-CoA[acyl-carrier-protein] transferase, EC 2.3.1.180
   acyl carrier protein + isobutyryl-CoA(4-) <=> 2-methylpropionyl-ACP,isobutyryl-ACP + CoA  (cytosol)
   Genes: SEEE0816_RS36920

5. 14-methyl-pentadecanoyl-ACP[acyl-carrier-protein] transferase, EC 2.3.1.180
   14-methyl-pentadecanoyl-ACP + CoA <=> acyl carrier protein + fa6coa,Iso-C16:0 CoA Isohexadecanoyl-CoA  (cytosol)
   Genes: SEEE0816_RS36920

6. 15-methyl-hexa-decanoyl-ACP[acyl-carrier-protein] transferase, EC 2.3.1.180
   15-methyl-hexa-decanoyl-ACP + CoA <=> acyl carrier protein + fa11coa, Iso-C17:0 CoA Isoheptadecanoyl-CoA  (cytosol)
   Genes: SEEE0816_RS36920

7. 13-methyl-tetra-decanoyl-ACP[acyl-carrier-protein] transferase, EC 2.3.1.180
   13-methyl-tetra-decanoyl-ACP + CoA <=> acyl carrier protein + fa3coa,Iso-C15:0 CoA Isopentadecanoyl-CoA  (cytosol)
   Genes: SEEE0816_RS36920

8. 12-methyl-tridecanoyl-ACP[acyl-carrier-protein] transferase, EC 2.3.1.180
   12-methyl-tridecanoyl-ACP + CoA <=> acyl carrier protein + fa1coa,Iso-C14:0 CoA Isotetradecanoyl-CoA  (cytosol)
   Genes: SEEE0816_RS36920

9. 3-methylbutanoyl-CoA[acyl-carrier-protein] transferase, EC 2.3.1.180
   acyl carrier protein + Isovaleryl-CoA <=> 3-methylbutanoyl-ACP,isovaleryl-ACP + CoA  (cytosol)
   Genes: SEEE0816_RS36920

10. hexadecanoyl-ACP[acyl-carrier-protein] transferase, EC 2.3.1.180
   CoA + Palmitoyl-ACP (n-C16:0ACP) <=> acyl carrier protein + Palmitoyl-CoA (n-C16:0CoA)  (cytosol)
   Genes: SEEE0816_RS36920

11. stearyl-ACP[acyl-carrier-protein] transferase, EC 2.3.1.180
   CoA + Octadecanoyl-ACP (n-C18:0ACP) <=> acyl carrier protein + Stearoyl-CoA (n-C18:0CoA)  (cytosol)
   Genes: SEEE0816_RS36920

12. tetradecanoyl-ACP[acyl-carrier-protein] transferase, EC 2.3.1.180
   CoA + Myristoyl-ACP (n-C14:0ACP) <=> acyl carrier protein + Tetradecanoyl-CoA (n-C14:0CoA)  (cytosol)
   Genes: SEEE0816_RS36920

13. myristoyl-1-acylglycerol-3-phosphate O-acyltransferase, EC 2.3.1.51
   1-tetradecanoyl-sn-glycerol 3-phosphate + Tetradecanoyl-CoA (n-C14:0CoA) => CoA + 1,2-ditetradecanoyl-sn-glycerol 3-phosphate  (cytosol)
   Genes: SEEE0816_RS42585

14. CDP-diacylglycerol synthetase (n-C14:0), EC 2.7.7.41
   CTP + H+ + 1,2-ditetradecanoyl-sn-glycerol 3-phosphate => CDP-1,2-ditetradecanoylglycerol + Diphosphate  (cytosol)
   Genes: SEEE0816_RS31250

15. CDP-Diacylglycerol pyrophostatase (n-C14:0), EC 3.6.1.26
   CDP-1,2-ditetradecanoylglycerol + H2O => CMP + 2 H+ + 1,2-ditetradecanoyl-sn-glycerol 3-phosphate  (cytosol)
   Genes: SEEE0816_RS28385

16. Phosphatidylglycerol synthase (n-C14:0), EC 2.7.8.5
   CDP-1,2-ditetradecanoylglycerol + Glycerol 3-phosphate => CMP + H+ + Phosphatidylglycerophosphate (ditetradecanoyl, n-C14:0)  (cytosol)
   Genes: SEEE0816_RS45125

17. phosphatidylglycerol phosphate phosphatase (n-C14:0), EC 3.1.3.27
   H2O + Phosphatidylglycerophosphate (ditetradecanoyl, n-C14:0) => Phosphatidylglycerol (ditetradecanoyl, n-C14:0) + phosphate  (cytosol)
   Genes: SEEE0816_RS35905 or SEEE0816_RS26465

18. myristoyl-cardiolipin synthase, EC 2.7.8.-
   2 Phosphatidylglycerol (ditetradecanoyl, n-C14:0) <=> cardiolipin (tetratetradecanoyl, n-C14:0) + Glycerol  (cytosol)
   Genes: SEEE0816_RS40125 or SEEE0816_RS26605

19. palmitoyl-cardiolipin synthase, EC 2.7.8.-
   2 Phosphatidylglycerol (dihexadecanoyl, n-C16:0) <=> cardiolipin (tetrahexadecanoyl, n-C16:0) + Glycerol  (cytosol)
   Genes: SEEE0816_RS26605 or SEEE0816_RS40125

20. stearoyl-cardiolipin synthase, EC 2.7.8.-
   2 Phosphatidylglycerol (dioctadecanoyl, n-C18:0) <=> cardiolipin (tetraoctadecanoyl, n-C18:0) + Glycerol  (cytosol)
   Genes: SEEE0816_RS40125 or SEEE0816_RS26605

21. anteisopentadecanoyl-cardiolipin synthase, EC 2.7.8.-
   2 Phosphatidylglycerol (12-methyl-tetradecanoyl, anteiso-C15) <=> cardiolipin (12-methyl-tetradecanoyl, anteiso-C15) + Glycerol  (cytosol)
   Genes: SEEE0816_RS26605 or SEEE0816_RS40125

22. anteisoheptadecanoyl-cardiolipin synthase, EC 2.7.8.-
   2 Phosphatidylglycerol (14-methyl-hexadecanoyl, anteiso-C17) <=> cardiolipin (14-methyl-hexadecanoyl, anteiso-C17) + Glycerol  (cytosol)
   Genes: SEEE0816_RS40125 or SEEE0816_RS26605

23. isotetradecanoyl-cardiolipin synthase, EC 2.7.8.-
   2 Phosphatidylglycerol (12-methyltridecanoyl, iso-C14) <=> cardiolipin (12-methyl-tridecanoyl, iso-C14) + Glycerol  (cytosol)
   Genes: SEEE0816_RS40125 or SEEE0816_RS26605

24. isopentadecanoyl-cardiolipin synthase, EC 2.7.8.-
   2 Phosphatidylglycerol (13-methyltetradecanoyl, iso-C15) <=> cardiolipin (13-methyl-tetradecanoyl, iso-C15) + Glycerol  (cytosol)
   Genes: SEEE0816_RS26605 or SEEE0816_RS40125

25. isohexadecanoyl-cardiolipin synthase, EC 2.7.8.-
   2 Phosphatidylglycerol (14-methylpentadecanoyl, iso-C16) <=> cardiolipin (14-methyl-pentadecanoyl, iso-C16) + Glycerol  (cytosol)
   Genes: SEEE0816_RS26605 or SEEE0816_RS40125

26. isoheptadecanoyl-cardiolipin synthase, EC 2.7.8.-
   2 Phosphatidylglycerol (15-methyl-hexadecanoyl, iso-C17) <=> cardiolipin (15-methyl-hexadecanoyl, iso-C17) + Glycerol  (cytosol)
   Genes: SEEE0816_RS40125 or SEEE0816_RS26605

27. Glycerol dehydrogenase, EC 1.1.1.6
   Glycerol + NAD+ => glycerone + H+ + NADH  (cytosol)
   Genes: SEEE0816_RS28155 or SEEE0816_RS40855 or SEEE0816_RS35070

28. Glycerol Kinase, EC 2.7.1.30
   ATP + Glycerol => ADP + Glycerol 3-phosphate + H+  (cytosol)
   Genes: SEEE0816_RS28280

29. glycerol-3-phosphate acyltransferase (C12:0), EC 2.3.1.15
   Dodecanoyl-ACP (n-C12:0ACP) + Glycerol 3-phosphate => 1-acyl-sn-glycerol 3-phosphate(2-) + acyl carrier protein  (cytosol)
   Genes: SEEE0816_RS30460 or (SEEE0816_RS36930 and SEEE0816_RS42420)

30. 1-tetradecanoyl-sn-glycerol 3-phosphate O-acyltransferase (n-C12:0), EC 2.3.1.51
   1-acyl-sn-glycerol 3-phosphate(2-) + Dodecanoyl-ACP (n-C12:0ACP) => acyl carrier protein + 1,2-didodecanoyl-sn-glycerol 3-phosphate  (cytosol)
   Genes: SEEE0816_RS42585

31. CDP-diacylglycerol synthetase (n-C12:0), EC 2.7.7.41
   CTP + H+ + 1,2-didodecanoyl-sn-glycerol 3-phosphate => CDP-1,2-didodecanoylglycerol + Diphosphate  (cytosol)
   Genes: SEEE0816_RS31250

32. CDP-Diacylglycerol pyrophostatase (n-C12:0), EC 3.6.1.26
   CDP-1,2-didodecanoylglycerol + H2O => CMP + 2 H+ + 1,2-didodecanoyl-sn-glycerol 3-phosphate  (cytosol)
   Genes: SEEE0816_RS28385

33. Phosphatidylglycerol synthase (n-C12:0), EC 2.7.8.5
   CDP-1,2-didodecanoylglycerol + Glycerol 3-phosphate => CMP + H+ + Phosphatidylglycerophosphate (didodecanoyl, n-C12:0)  (cytosol)
   Genes: SEEE0816_RS45125

34. phosphatidylglycerol phosphate phosphatase (n-C14:0), EC 3.1.3.27
   H2O + Phosphatidylglycerophosphate (didodecanoyl, n-C12:0) => Phosphatidylglycerol (didodecanoyl, n-C12:0) + phosphate  (cytosol)
   Genes: SEEE0816_RS35905 or SEEE0816_RS26465

35. Phosphatidylserine syntase (n-C12:0), EC 2.7.8.8
   CDP-1,2-didodecanoylglycerol + L-serine => CMP + H+ + phosphatidylserine (didodecanoyl, n-C12:0)  (cytosol)
   Genes: SEEE0816_RS25700

36. Phosphatidylserine decarboxylase (n-C12:0), EC 4.1.1.65
   H+ + phosphatidylserine (didodecanoyl, n-C12:0) => CO2 + phosphatidylethanolamine (didodecanoyl, n-C12:0)  (cytosol)
   Genes: SEEE0816_RS30985

37. Lysophospholipase L1 (2-acylglycerophosphotidate, n-C12:0), EC 3.1.1.5
   1-acyl-sn-glycerol 3-phosphate(2-) + H2O => laurate + Glycerol 3-phosphate + H+  (cytosol)
   Genes: SEEE0816_RS27565

38. glycerol-3-phosphate acyltransferase (C14:0), EC 2.3.1.15
   Glycerol 3-phosphate + Myristoyl-ACP (n-C14:0ACP) => 1-tetradecanoyl-sn-glycerol 3-phosphate + acyl carrier protein  (cytosol)
   Genes: SEEE0816_RS30460 or (SEEE0816_RS42420 and SEEE0816_RS36930)

39. 1-tetradecanoyl-sn-glycerol 3-phosphate O-acyltransferase (n-C14:0), EC 2.3.1.51
   1-tetradecanoyl-sn-glycerol 3-phosphate + Myristoyl-ACP (n-C14:0ACP) => acyl carrier protein + 1,2-ditetradecanoyl-sn-glycerol 3-phosphate  (cytosol)
   Genes: SEEE0816_RS42585

40. Lysophospholipase L1 (2-acylglycerophosphotidate, n-C14:0), EC 3.1.1.5
   1-tetradecanoyl-sn-glycerol 3-phosphate + H2O => Glycerol 3-phosphate + H+ + tetradecanoate (n-C14:0)  (cytosol)
   Genes: SEEE0816_RS27565

41. glycerol-3-phosphate acyltransferase (C14:1), EC 2.3.1.15
   Glycerol 3-phosphate + cis-tetradec-7-enoyl-[acyl-carrier protein] (n-C14:1) => 1-tetradec-7-enoyl-sn-glycerol 3-phosphate + acyl carrier protein  (cytosol)
   Genes: SEEE0816_RS30460 or (SEEE0816_RS36930 and SEEE0816_RS42420)

42. 1-tetradec-7-enoyl-sn-glycerol 3-phosphate O-acyltransferase (n-C14:1), EC 2.3.1.51
   1-tetradec-7-enoyl-sn-glycerol 3-phosphate + cis-tetradec-7-enoyl-[acyl-carrier protein] (n-C14:1) => acyl carrier protein + 1,2-ditetradec-7-enoyl-sn-glycerol 3-phosphate  (cytosol)
   Genes: SEEE0816_RS42585

43. CDP-diacylglycerol synthetase (n-C14:1), EC 2.7.7.41
   CTP + H+ + 1,2-ditetradec-7-enoyl-sn-glycerol 3-phosphate => CDP-1,2-ditetradec-7-enoylglycerol + Diphosphate  (cytosol)
   Genes: SEEE0816_RS31250

44. CDP-Diacylglycerol pyrophostatase (n-C14:1), EC 3.6.1.26
   CDP-1,2-ditetradec-7-enoylglycerol + H2O => CMP + 2 H+ + 1,2-ditetradec-7-enoyl-sn-glycerol 3-phosphate  (cytosol)
   Genes: SEEE0816_RS28385

45. Phosphatidylglycerol synthase (n-C14:1), EC 2.7.8.5
   CDP-1,2-ditetradec-7-enoylglycerol + Glycerol 3-phosphate => CMP + H+ + Phosphatidylglycerophosphate (ditetradec-7-enoyl, n-C14:1)  (cytosol)
   Genes: SEEE0816_RS45125

46. phosphatidylglycerol phosphate phosphatase (n-C14:1), EC 3.1.3.27
   H2O + Phosphatidylglycerophosphate (ditetradec-7-enoyl, n-C14:1) => Phosphatidylglycerol (ditetradec-7-enoyl, n-C14:1) + phosphate  (cytosol)
   Genes: SEEE0816_RS35905 or SEEE0816_RS26465

47. Phosphatidylserine syntase (n-C14:1), EC 2.7.8.8
   CDP-1,2-ditetradec-7-enoylglycerol + L-serine => CMP + H+ + phosphatidylserine (ditetradec-7-enoyl, n-C14:1)  (cytosol)
   Genes: SEEE0816_RS25700

48. Phosphatidylserine decarboxylase (n-C14:1), EC 4.1.1.65
   H+ + phosphatidylserine (ditetradec-7-enoyl, n-C14:1) => CO2 + phosphatidylethanolamine (ditetradec-7-enoyl, n-C14:1)  (cytosol)
   Genes: SEEE0816_RS30985

49. Lysophospholipase L1 (2-acylglycerophosphotidate, n-C14:1), EC 3.1.1.5
   1-tetradec-7-enoyl-sn-glycerol 3-phosphate + H2O => Glycerol 3-phosphate + H+ + tetradecenoate (n-C14:1)  (cytosol)
   Genes: SEEE0816_RS27565

50. glycerol-3-phosphate acyltransferase (C16:0), EC 2.3.1.15
   Glycerol 3-phosphate + Palmitoyl-ACP (n-C16:0ACP) => 1-hexadecanoyl-sn-glycerol 3-phosphate + acyl carrier protein  (cytosol)
   Genes: SEEE0816_RS30460 or (SEEE0816_RS42420 and SEEE0816_RS36930)

51. palmitoyl-1-acylglycerol-3-phosphate O-acyltransferase, EC 2.3.1.51
   1-hexadecanoyl-sn-glycerol 3-phosphate + Palmitoyl-CoA (n-C16:0CoA) => CoA + 1,2-dihexadecanoyl-sn-glycerol 3-phosphate  (cytosol)
   Genes: SEEE0816_RS42585

52. CDP-diacylglycerol synthetase (n-C16:0), EC 2.7.7.41
   CTP + H+ + 1,2-dihexadecanoyl-sn-glycerol 3-phosphate => CDP-1,2-dihexadecanoylglycerol + Diphosphate  (cytosol)
   Genes: SEEE0816_RS31250

53. CDP-Diacylglycerol pyrophostatase (n-C16:0), EC 3.6.1.26
   CDP-1,2-dihexadecanoylglycerol + H2O => CMP + 2 H+ + 1,2-dihexadecanoyl-sn-glycerol 3-phosphate  (cytosol)
   Genes: SEEE0816_RS28385

54. Phosphatidylglycerol synthase (n-C16:0), EC 2.7.8.5
   CDP-1,2-dihexadecanoylglycerol + Glycerol 3-phosphate => CMP + H+ + Phosphatidylglycerophosphate (dihexadecanoyl, n-C16:0)  (cytosol)
   Genes: SEEE0816_RS45125

55. phosphatidylglycerol phosphate phosphatase (n-C16:0), EC 3.1.3.27
   H2O + Phosphatidylglycerophosphate (dihexadecanoyl, n-C16:0) => Phosphatidylglycerol (dihexadecanoyl, n-C16:0) + phosphate  (cytosol)
   Genes: SEEE0816_RS35905 or SEEE0816_RS26465

56. Phosphatidylserine syntase (n-C16:0), EC 2.7.8.8
   CDP-1,2-dihexadecanoylglycerol + L-serine => CMP + H+ + phosphatidylserine (dihexadecanoyl, n-C16:0)  (cytosol)
   Genes: SEEE0816_RS25700

57. Phosphatidylserine decarboxylase (n-C16:0), EC 4.1.1.65
   H+ + phosphatidylserine (dihexadecanoyl, n-C16:0) => CO2 + phosphatidylethanolamine (dihexadecanoyl, n-C16:0)  (cytosol)
   Genes: SEEE0816_RS30985

58. 1-hexadecanoyl-sn-glycerol 3-phosphate O-acyltransferase (n-C16:0), EC 2.3.1.51
   1-hexadecanoyl-sn-glycerol 3-phosphate + Palmitoyl-ACP (n-C16:0ACP) => acyl carrier protein + 1,2-dihexadecanoyl-sn-glycerol 3-phosphate  (cytosol)
   Genes: SEEE0816_RS42585

59. Lysophospholipase L1 (2-acylglycerophosphotidate, n-C16:0), EC 3.1.1.5
   1-hexadecanoyl-sn-glycerol 3-phosphate + H2O => Glycerol 3-phosphate + H+ + Hexadecanoate (n-C16:0)  (cytosol)
   Genes: SEEE0816_RS27565

60. glycerol-3-phosphate acyltransferase (C16:1), EC 2.3.1.15
   Glycerol 3-phosphate + cis-hexadec-9-enoyl-[acyl-carrier protein] (n-C16:1) => 1-hexadec-9-enoyl-sn-glycerol 3-phosphate + acyl carrier protein  (cytosol)
   Genes: SEEE0816_RS30460 or (SEEE0816_RS42420 and SEEE0816_RS36930)

61. 1-hexadec-7-enoyl-sn-glycerol 3-phosphate O-acyltransferase (n-C16:1), EC 2.3.1.51
   1-hexadec-9-enoyl-sn-glycerol 3-phosphate + cis-hexadec-9-enoyl-[acyl-carrier protein] (n-C16:1) => acyl carrier protein + 1,2-dihexadec-9-enoyl-sn-glycerol 3-phosphate  (cytosol)
   Genes: SEEE0816_RS42585

62. CDP-diacylglycerol synthetase (n-C16:1), EC 2.7.7.41
   CTP + H+ + 1,2-dihexadec-9-enoyl-sn-glycerol 3-phosphate => CDP-1,2-dihexadec-9-enoylglycerol + Diphosphate  (cytosol)
   Genes: SEEE0816_RS31250

63. CDP-Diacylglycerol pyrophostatase (n-C16:1), EC 3.6.1.26
   CDP-1,2-dihexadec-9-enoylglycerol + H2O => CMP + 2 H+ + 1,2-dihexadec-9-enoyl-sn-glycerol 3-phosphate  (cytosol)
   Genes: SEEE0816_RS28385

64. Phosphatidylglycerol synthase (n-C16:1), EC 2.7.8.5
   CDP-1,2-dihexadec-9-enoylglycerol + Glycerol 3-phosphate => CMP + H+ + Phosphatidylglycerophosphate (dihexadec-9-enoyl, n-C16:1)  (cytosol)
   Genes: SEEE0816_RS45125

65. phosphatidylglycerol phosphate phosphatase (n-C16:1), EC 3.1.3.27
   H2O + Phosphatidylglycerophosphate (dihexadec-9-enoyl, n-C16:1) => Phosphatidylglycerol (dihexadec-9-enoyl, n-C16:1) + phosphate  (cytosol)
   Genes: SEEE0816_RS35905 or SEEE0816_RS26465

66. Phosphatidylserine syntase (n-C16:1), EC 2.7.8.8
   CDP-1,2-dihexadec-9-enoylglycerol + L-serine => CMP + H+ + phosphatidylserine (dihexadec-9-enoyl, n-C16:1)  (cytosol)
   Genes: SEEE0816_RS25700

67. Phosphatidylserine decarboxylase (n-C16:1), EC 4.1.1.65
   H+ + phosphatidylserine (dihexadec-9-enoyl, n-C16:1) => CO2 + phosphatidylethanolamine (dihexadec-9enoyl, n-C16:1)  (cytosol)
   Genes: SEEE0816_RS30985

68. Lysophospholipase L1 (2-acylglycerophosphotidate, n-C16:1), EC 3.1.1.5
   1-hexadec-9-enoyl-sn-glycerol 3-phosphate + H2O => Glycerol 3-phosphate + H+ + Hexadecenoate (n-C16:1)  (cytosol)
   Genes: SEEE0816_RS27565

69. glycerol-3-phosphate acyltransferase (C18:0), EC 2.3.1.15
   Glycerol 3-phosphate + Octadecanoyl-ACP (n-C18:0ACP) => 1-octadecanoyl-sn-glycerol 3-phosphate + acyl carrier protein  (cytosol)
   Genes: SEEE0816_RS30460 or (SEEE0816_RS42420 and SEEE0816_RS36930)

70. stearoyl-1-acylglycerol-3-phosphate O-acyltransferase, EC 2.3.1.51
   1-octadecanoyl-sn-glycerol 3-phosphate + Stearoyl-CoA (n-C18:0CoA) => CoA + 1,2-dioctadecanoyl-sn-glycerol 3-phosphate  (cytosol)
   Genes: SEEE0816_RS42585

71. CDP-diacylglycerol synthetase (n-C18:0), EC 2.7.7.41
   CTP + H+ + 1,2-dioctadecanoyl-sn-glycerol 3-phosphate => CDP-1,2-dioctadecanoylglycerol + Diphosphate  (cytosol)
   Genes: SEEE0816_RS31250

72. CDP-Diacylglycerol pyrophostatase (n-C18:0), EC 3.6.1.26
   CDP-1,2-dioctadecanoylglycerol + H2O => CMP + 2 H+ + 1,2-dioctadecanoyl-sn-glycerol 3-phosphate  (cytosol)
   Genes: SEEE0816_RS28385

73. Phosphatidylglycerol synthase (n-C18:0), EC 2.7.8.5
   CDP-1,2-dioctadecanoylglycerol + Glycerol 3-phosphate => CMP + H+ + Phosphatidylglycerophosphate (dioctadecanoyl, n-C18:0)  (cytosol)
   Genes: SEEE0816_RS45125

74. phosphatidylglycerol phosphate phosphatase (n-C18:0), EC 3.1.3.27
   H2O + Phosphatidylglycerophosphate (dioctadecanoyl, n-C18:0) => Phosphatidylglycerol (dioctadecanoyl, n-C18:0) + phosphate  (cytosol)
   Genes: SEEE0816_RS35905 or SEEE0816_RS26465

75. Phosphatidylserine syntase (n-C18:0), EC 2.7.8.8
   CDP-1,2-dioctadecanoylglycerol + L-serine => CMP + H+ + phosphatidylserine (dioctadecanoyl, n-C18:0)  (cytosol)
   Genes: SEEE0816_RS25700

76. Phosphatidylserine decarboxylase (n-C18:0), EC 4.1.1.65
   H+ + phosphatidylserine (dioctadecanoyl, n-C18:0) => CO2 + phosphatidylethanolamine (dioctadecanoyl, n-C18:0)  (cytosol)
   Genes: SEEE0816_RS30985

77. 1-octadecanoyl-sn-glycerol 3-phosphate O-acyltransferase (n-C18:0), EC 2.3.1.51
   1-octadecanoyl-sn-glycerol 3-phosphate + Octadecanoyl-ACP (n-C18:0ACP) => acyl carrier protein + 1,2-dioctadecanoyl-sn-glycerol 3-phosphate  (cytosol)
   Genes: SEEE0816_RS42585

78. Lysophospholipase L1 (2-acylglycerophosphotidate, n-C18:0), EC 3.1.1.5
   1-octadecanoyl-sn-glycerol 3-phosphate + H2O => Glycerol 3-phosphate + H+ + octadecanoate (n-C18:0)  (cytosol)
   Genes: SEEE0816_RS27565

79. glycerol-3-phosphate acyltransferase (C18:1), EC 2.3.1.15
   Glycerol 3-phosphate + cis-octadec-11-enoyl-[acyl-carrier protein] (n-C18:1) => 1-octadec-11-enoyl-sn-glycerol 3-phosphate + acyl carrier protein  (cytosol)
   Genes: SEEE0816_RS30460 or (SEEE0816_RS42420 and SEEE0816_RS36930)

80. 1-octadec-7-enoyl-sn-glycerol 3-phosphate O-acyltransferase (n-C18:1), EC 2.3.1.51
   1-octadec-11-enoyl-sn-glycerol 3-phosphate + cis-octadec-11-enoyl-[acyl-carrier protein] (n-C18:1) => acyl carrier protein + 1,2-dioctadec-11-enoyl-sn-glycerol 3-phosphate  (cytosol)
   Genes: SEEE0816_RS42585

81. CDP-diacylglycerol synthetase (n-C18:1), EC 2.7.7.41
   CTP + H+ + 1,2-dioctadec-11-enoyl-sn-glycerol 3-phosphate => CDP-1,2-dioctadec-11-enoylglycerol + Diphosphate  (cytosol)
   Genes: SEEE0816_RS31250

82. CDP-Diacylglycerol pyrophostatase (n-C18:1), EC 3.6.1.26
   CDP-1,2-dioctadec-11-enoylglycerol + H2O => CMP + 2 H+ + 1,2-dioctadec-11-enoyl-sn-glycerol 3-phosphate  (cytosol)
   Genes: SEEE0816_RS28385

83. Phosphatidylglycerol synthase (n-C18:1), EC 2.7.8.5
   CDP-1,2-dioctadec-11-enoylglycerol + Glycerol 3-phosphate => CMP + H+ + Phosphatidylglycerophosphate (dioctadec-11-enoyl, n-C18:1)  (cytosol)
   Genes: SEEE0816_RS45125

84. phosphatidylglycerol phosphate phosphatase (n-C18:1), EC 3.1.3.27
   H2O + Phosphatidylglycerophosphate (dioctadec-11-enoyl, n-C18:1) => Phosphatidylglycerol (dioctadec-11-enoyl, n-C18:1) + phosphate  (cytosol)
   Genes: SEEE0816_RS35905 or SEEE0816_RS26465

85. Phosphatidylserine syntase (n-C18:1), EC 2.7.8.8
   CDP-1,2-dioctadec-11-enoylglycerol + L-serine => CMP + H+ + phosphatidylserine (dioctadec-11-enoyl, n-C18:1)  (cytosol)
   Genes: SEEE0816_RS25700

86. Phosphatidylserine decarboxylase (n-C18:1), EC 4.1.1.65
   H+ + phosphatidylserine (dioctadec-11-enoyl, n-C18:1) => CO2 + phosphatidylethanolamine (dioctadec-11-enoyl, n-C18:1)  (cytosol)
   Genes: SEEE0816_RS30985

87. Lysophospholipase L1 (2-acylglycerophosphotidate, n-C18:1), EC 3.1.1.5
   1-octadec-11-enoyl-sn-glycerol 3-phosphate + H2O => Glycerol 3-phosphate + H+ + octadecenoate (n-C18:1)  (cytosol)
   Genes: SEEE0816_RS27565

88. anteisopentadecanoyl-glycerol-3-phosphate O-acyltransferase, EC 2.3.1.15
   fa4coa,Anteiso-C15:0 CoA Anteisopentadecanoyl-CoA + Glycerol 3-phosphate + H+ => 1-anteisopentadecanoyl-sn-glycerol 3-phosphate (12-methyl-tetradecanoyl, anteiso-C15) + CoA  (cytosol)
   Genes: SEEE0816_RS30460 or (SEEE0816_RS42420 and SEEE0816_RS36930)

89. anteisopentadecanoyl-1-acylglycerol-3-phosphate O-acyltransferase, EC 2.3.1.51
   1-anteisopentadecanoyl-sn-glycerol 3-phosphate (12-methyl-tetradecanoyl, anteiso-C15) + fa4coa,Anteiso-C15:0 CoA Anteisopentadecanoyl-CoA => CoA + H+ + 1,2-dianteisopentadecanoyl-sn-glycerol 3-phosphate (12-methyl-tetradecanoyl, anteiso-C15)  (cytosol)
   Genes: SEEE0816_RS42585

90. anteisopentadecanoyl-phosphatidate cytidylyltransferase, EC 2.7.7.41
   CTP + H+ + 1,2-dianteisopentadecanoyl-sn-glycerol 3-phosphate (12-methyl-tetradecanoyl, anteiso-C15) => CDP-1,2-dianteisopentadecanoylglycerol (12-methyl-tetradecanoyl, anteiso-C15) + Diphosphate  (cytosol)
   Genes: SEEE0816_RS31250

91. anteisopentadecanoyl-CDPdiacylglycerolsn-glycerol-3-phosphate 3-phosphatidyltransferase, EC 2.7.8.5
   CDP-1,2-dianteisopentadecanoylglycerol (12-methyl-tetradecanoyl, anteiso-C15) + Glycerol 3-phosphate => CMP + H+ + Phosphatidylglycerophosphate (12-methyl-tetradecanoyl, anteiso-C15)  (cytosol)
   Genes: SEEE0816_RS45125

92. anteisopentadecanoyl-Phosphatidylglycerophosphate phosphohydrolase, EC 3.1.3.27
   H2O + Phosphatidylglycerophosphate (12-methyl-tetradecanoyl, anteiso-C15) => Phosphatidylglycerol (12-methyl-tetradecanoyl, anteiso-C15) + phosphate  (cytosol)
   Genes: SEEE0816_RS35905 or SEEE0816_RS26465

93. anteisopentadecanoyl-CDPdiacylglycerol-serine O-phosphatidyltransferase, EC 2.7.8.8
   CDP-1,2-dianteisopentadecanoylglycerol (12-methyl-tetradecanoyl, anteiso-C15) + L-serine => CMP + H+ + Phosphatidylserine (12-methyl-tetradecanoyl, anteiso-C15)  (cytosol)
   Genes: SEEE0816_RS25700

94. anteisopentadecanoyl-phosphatidylserine decarboxylase, EC 4.1.1.65
   H+ + Phosphatidylserine (12-methyl-tetradecanoyl, anteiso-C15) => CO2 + Phosphatidylethanolamine (12-methyl-tetradecanoyl, anteiso-C15)  (cytosol)
   Genes: SEEE0816_RS30985

95. anteisoheptadecanoyl-glycerol-3-phosphate O-acyltransferase, EC 2.3.1.15
   fa12coa,Anteiso-C17:0 CoA Anteisoheptadecanoyl-CoA + Glycerol 3-phosphate => 1-anteisoheptadecanoyl-sn-glycerol 3-phosphate (14-methyl-hexadecanoyl, anteiso-C17) + CoA  (cytosol)
   Genes: SEEE0816_RS30460 or (SEEE0816_RS42420 and SEEE0816_RS36930)

96. anteisoheptadecanoyl-1-acylglycerol-3-phosphate O-acyltransferase, EC 2.3.1.51
   1-anteisoheptadecanoyl-sn-glycerol 3-phosphate (14-methyl-hexadecanoyl, anteiso-C17) + fa12coa,Anteiso-C17:0 CoA Anteisoheptadecanoyl-CoA => CoA + 1,2-dianteisoheptadecanoyl-sn-glycerol 3-phosphate (14-methyl-hexadecanoyl, anteiso-C17)  (cytosol)
   Genes: SEEE0816_RS42585

97. anteisoheptadecanoyl-phosphatidate cytidylyltransferase, EC 2.7.7.41
   CTP + H+ + 1,2-dianteisoheptadecanoyl-sn-glycerol 3-phosphate (14-methyl-hexadecanoyl, anteiso-C17) => CDP-1,2-dianteisoheptadecanoylglycerol (14-methyl-hexadecanoyl, anteiso-C17) + Diphosphate  (cytosol)
   Genes: SEEE0816_RS31250